De Novo Triacylglycerol Biosynthesis TG(20:0/18:0/22:1(13Z)) (SMP0152626)

Organism: Bos taurus
Category: Metabolite Pathway / Metabolic
Propagated by homology from SMP0018941

Description
A triglyceride (TG, triacylglycerol, TAG, or triacylglyceride) is an ester derived from glycerol and three fatty acids. Triglycerides are the main constituents of body fat in humans and other animals, as well as vegetable fat. They are also present in the blood to enable the bidirectional transference of adipose fat and blood glucose from the liver, and are a major component of human skin oils. (Wikipedia) De novo biosynthesis of triglycerides is also known as the phosphatidic acid pathway, and it is mainly associated with the liver and adipose tissue. All membrane-localized enzymes are coloured dark green in the image. First, dihydroxyacetone phosphate (or glycerone phosphate) from glycolysis is used by the cytosolic enzyme glycerol-3-phosphate dehydrogenase [NAD(+)] to synthesize sn-glycerol 3-phosphate. Second, the mitochondrial outer membrane enzyme glycerol-3-phosphate acyltransferase esterifies an acyl-group to the sn-1 position of sn-glycerol 3-phosphate to form 1-acyl-sn-glycerol 3-phosphate (lysophosphatidic acid or LPA). The next three steps are localized to the endoplasmic reticulum membrane. The enzyme 1-acyl-sn-glycerol-3-phosphate acyltransferase converts LPA into phosphatidic acid (1,2-diacyl-sn-glycerol 3-phosphate) by esterifying an acyl-group to the sn-2 position of the glycerol backbone. Next, magnesium-dependent phosphatidate phosphatase catalyzes the conversion of phosphatidic acid into diacylglycerol. Last, the enzyme diacylglycerol O-acyltransferase synthesizes triacylglycerol from diacylglycerol and a fatty acyl-CoA.

Proteins
Glycerol-3-phosphate dehydrogenase [NAD(+)], cytoplasmic (GPD1, Q5EA88)

Metabolites
Coenzyme A; DG(20:0/18:0/0:0); Dihydroxyacetone phosphate; Eicosanoyl-CoA; Erucoyl-CoA; Glycerol 3-phosphate; Hydrogen Ion; LysoPA(20:0/0:0); NAD; NADH; PA(20:0/18:0); Phosphate; Stearoyl-CoA; TG(20:0/18:0/22:1(13Z)); Water

Reactions among these elements
1. Dihydroxyacetone phosphate + NADH => Glycerol 3-phosphate + NAD; catalyst: Glycerol-3-phosphate dehydrogenase [NAD(+)], cytoplasmic (GPD1)
2. Eicosanoyl-CoA + Glycerol 3-phosphate => Coenzyme A + LysoPA(20:0/0:0); catalyst: Glycerol-3-phosphate acyltransferase (GNPAT)
3. LysoPA(20:0/0:0) + Stearoyl-CoA => Coenzyme A + PA(20:0/18:0); catalyst: 1-Acyl-sn-glycerol-3-phosphate acyltransferase (AGPAT1)
4. PA(20:0/18:0) + Water => DG(20:0/18:0/0:0) + Phosphate; catalyst: Phosphatidate phosphatase
5. DG(20:0/18:0/0:0) + Erucoyl-CoA => TG(20:0/18:0/22:1(13Z)) + Coenzyme A; catalyst: Diacylglycerol O-acyltransferase

References
PMID 16305752, PMID 16276094, PMID 11860120, PMID 19393038, PMID 11827942, PMID 12077321